AGORA2 Escherichia coli 3431: Butanoate metabolism
Organism: Escherichia coli 3431
9 reactions and 10 genes.

1. (S)-3-Hydroxybutanoyl-coa[c] 3-epimerase, EC 5.1.2.3
   (S)-3-hydroxybutanoyl-CoA(4-) <-> (R)-3-hydroxybutanoyl-CoA(4-)  (cytosol)
   Genes: (EC3431_RS04510 or EC3431_RS18175) or (EC3431_RS04510 or EC3431_RS18175)

2. Acetyl-CoA:acetoacetyl-CoA transferase, reversible, EC 2.8.3.8
   Acetoacetyl-CoA + Acetate <-> Acetoacetate + Acetyl-CoA  (cytosol)
   Genes: (EC3431_RS18965 or EC3431_RS05105) and (EC3431_RS05100 or EC3431_RS18965)

3. (R)-3-Hydroxybutanoate:NAD+ oxidoreductase, EC 1.1.1.30
   (R)-3-hydroxybutyrate + NAD+ <-> Acetoacetate + H+ + NADH  (cytosol)
   Genes: EC3431_RS02540

4. Acetyl-CoA:butyrate-CoA transferase, reversible, EC 2.8.3.8
   Acetate + Butanoyl-CoA <-> Acetyl-CoA + Butyrate  (cytosol)
   Genes: (EC3431_RS05105 or EC3431_RS18965) and (EC3431_RS18965 or EC3431_RS05100)

5. glutaryl-CoA dehydrogenase, EC 1.3.8.6
   FAD + glutaryl-CoA(5-) + H+ -> crotonoyl-CoA(4-) + CO2 + FADH2  (cytosol)

6. acyl-CoA dehydrogenase (butanoyl-CoA), EC 1.3.8.1
   crotonoyl-CoA(4-) + H+ + NADH <-> Butanoyl-CoA + NAD+  (cytosol)
   Genes: EC3431_RS08165

7. malate decarboxylating oxidoreductase (decarboxylating), EC 1.1.1.83
   D-Malate + NAD+ -> CO2 + NADH + Pyruvate  (cytosol)
   Genes: EC3431_RS0124915 and EC3431_RS0124915

8. succinate-semialdehyde dehydrogenase (NAD), reversible, EC 1.2.1.16, 1.2.1.24
   H2O + NAD+ + Succinic semialdehyde <-> 2 H+ + NADH + Succinate  (cytosol)
   Genes: EC3431_RS21285

9. succinate-semialdehyde dehydrogenase (NADP), reversible, EC 1.2.1.16
   H2O + NADP+ + Succinic semialdehyde <-> 2 H+ + NADPH + Succinate  (cytosol)
   Genes: EC3431_RS02895